One subsystem of AGORA2 Blautia nov ERR1022426, a genome-scale metabolic model of Blautia nov ERR1022426, version 2.01: 11 reactions and 7 genes.

1. DCMP Deaminase, EC 3.5.4.12
   dCMP + H2O + H+ <-> dUMP + Ammonium  (cytosol)
   Genes: ERR1022426.contigs.RAST.CDS.1075

2. 5-Nucleotidase (dUMP), EC 3.1.3.5, 3.1.3.89
   dUMP + H2O -> Deoxyuridine + phosphate  (cytosol)
   Genes: ERR1022426.contigs.RAST.CDS.2410

3. DUTP Diphosphatase, EC 3.6.1.-, 3.6.1.23, 3.6.1.9
   dUTP + H2O -> dUMP + H+ + Diphosphate  (cytosol)
   Genes: ERR1022426.contigs.RAST.CDS.2757 or ERR1022426.contigs.RAST.CDS.796

4. 5-Nucleotidase (dCMP), EC 3.1.3.5, 3.1.3.89
   dCMP + H2O -> Deoxycytidine + phosphate  (cytosol)
   Genes: ERR1022426.contigs.RAST.CDS.2410

5. Deoxycytidine Deaminase, EC 3.5.4.5
   Deoxycytidine + H2O + H+ -> Deoxyuridine + Ammonium  (cytosol)
   Genes: ERR1022426.contigs.RAST.CDS.905

6. 5-Nucleotidase (CMP), EC 3.1.3.5, 3.1.3.91
   CMP + H2O -> Cytidine + phosphate  (cytosol)
   Genes: ERR1022426.contigs.RAST.CDS.2410

7. Cytidine Deaminase, EC 3.5.4.5
   Cytidine + H2O + H+ -> Ammonium + Uridine  (cytosol)
   Genes: ERR1022426.contigs.RAST.CDS.905

8. Pyrimidine-Nucleoside Phosphorylase (Uracil), EC 2.4.2.2, 2.4.2.3
   phosphate + Uridine <-> alpha-D-Ribose 1-phosphate + uracil  (cytosol)
   Genes: ERR1022426.contigs.RAST.CDS.904

9. 5-Nucleotidase (dTMP), EC 3.1.3.35, 3.1.3.5, 3.1.3.89
   dTMP + H2O -> phosphate + Thymidine  (cytosol)
   Genes: ERR1022426.contigs.RAST.CDS.2410

10. P1,P4-Bis(5-nucleosyl)-tetraphosphate nucleotidohydrolase, EC 3.6.1.17
   H2O + P1,P4-Bis(5-uridyl) tetraphosphate; UppppU <-> 2 H+ + UMP + UTP  (cytosol)
   Genes: ERR1022426.contigs.RAST.CDS.1916

11. 5-Nucleotidase (UMP), EC 3.1.3.5
   H2O + UMP -> phosphate + Uridine  (cytosol)
   Genes: ERR1022426.contigs.RAST.CDS.2410

Genes: ERR1022426.contigs.RAST.CDS.905, ERR1022426.contigs.RAST.CDS.1075, ERR1022426.contigs.RAST.CDS.2757, ERR1022426.contigs.RAST.CDS.796, ERR1022426.contigs.RAST.CDS.2410, ERR1022426.contigs.RAST.CDS.904, ERR1022426.contigs.RAST.CDS.1916

Subsystem: Pyrimidine catabolism